A KEGG organism pathway
Organism: Salmonella enterica subsp. enterica serovar Agona 24249 (Prokaryotes > Bacteria > Enterobacteria > Salmonella)
Genes are placed on KEGG's reference pathway by orthology. The organism may not use every step.

[Reaction sequence 1]
Step 1: D-Glyceraldehyde 3-phosphate + Pyruvate <=> 1-Deoxy-D-xylulose 5-phosphate. Pyruvate + D-Glyceraldehyde 3-phosphate <=> 1-Deoxy-D-xylulose 5-phosphate + CO2 (R05636, EC 2.2.1.7). Catalysed by 1-deoxy-D-xylulose-5-phosphate synthase: Q786_02070.
Step 2: 1-Deoxy-D-xylulose 5-phosphate => 2-C-Methyl-D-erythritol 4-phosphate. 2-C-Methyl-D-erythritol 4-phosphate + NADP+ <=> 1-Deoxy-D-xylulose 5-phosphate + NADPH + H+ (R05688, EC 1.1.1.267). Catalysed by 1-deoxy-D-xylulose-5-phosphate reductoisomerase: Q786_01160.
Step 3: 2-C-Methyl-D-erythritol 4-phosphate => 4-(Cytidine 5'-diphospho)-2-C-methyl-D-erythritol. 2-C-Methyl-D-erythritol 4-phosphate + CTP <=> 4-(Cytidine 5'-diphospho)-2-C-methyl-D-erythritol + Diphosphate (R05633, EC 2.7.7.60). Catalysed by 2-C-methyl-D-erythritol 4-phosphate cytidylyltransferase: Q786_14120.
Step 4: 4-(Cytidine 5'-diphospho)-2-C-methyl-D-erythritol => 2-Phospho-4-(cytidine 5'-diphospho)-2-C-methyl-D-erythritol. 4-(Cytidine 5'-diphospho)-2-C-methyl-D-erythritol + ATP <=> 2-Phospho-4-(cytidine 5'-diphospho)-2-C-methyl-D-erythritol + ADP (R05634, EC 2.7.1.148). Catalysed by 4-diphosphocytidyl-2-C-methyl-D-erythritol kinase: Q786_06300.
Step 5: 2-Phospho-4-(cytidine 5'-diphospho)-2-C-methyl-D-erythritol => 2-C-Methyl-D-erythritol 2,4-cyclodiphosphate. 2-Phospho-4-(cytidine 5'-diphospho)-2-C-methyl-D-erythritol <=> 2-C-Methyl-D-erythritol 2,4-cyclodiphosphate + CMP (R05637, EC 4.6.1.12). Catalysed by 2-C-methyl-D-erythritol 2,4-cyclodiphosphate synthase: ispF (Q786_14115).
Step 6: 2-C-Methyl-D-erythritol 2,4-cyclodiphosphate => 1-Hydroxy-2-methyl-2-butenyl 4-diphosphate. 2-C-Methyl-D-erythritol 2,4-cyclodiphosphate + 2 Reduced ferredoxin <=> 1-Hydroxy-2-methyl-2-butenyl 4-diphosphate + H2O + 2 Oxidized ferredoxin (R08689, EC 1.17.7.1). Catalysed by (E)-4-hydroxy-3-methylbut-2-enyl-diphosphate synthase: Q786_12485. Alternatively: 1-Hydroxy-2-methyl-2-butenyl 4-diphosphate + H2O + Oxidized flavodoxin <=> 2-C-Methyl-D-erythritol 2,4-cyclodiphosphate + Reduced flavodoxin (R10859, EC 1.17.7.3). Catalysed by (E)-4-hydroxy-3-methylbut-2-enyl-diphosphate synthase: Q786_12485.
Step 7: 1-Hydroxy-2-methyl-2-butenyl 4-diphosphate => Isopentenyl diphosphate. 1-Hydroxy-2-methyl-2-butenyl 4-diphosphate + 2 Reduced ferredoxin + 2 H+ <=> Isopentenyl diphosphate + 2 Oxidized ferredoxin + H2O (R05884, EC 1.17.7.4). Catalysed by 4-hydroxy-3-methylbut-2-en-1-yl diphosphate reductase: ispH (Q786_00240).
Step 8: Isopentenyl diphosphate <=> Dimethylallyl diphosphate (R01123, EC 5.3.3.2). Catalysed by isopentenyl-diphosphate Delta-isomerase: Q786_14705.

[Reaction sequence 2 (genes listed for only part of it)]
Step 1: Dimethylallyl diphosphate + Isopentenyl diphosphate => Geranyl diphosphate. Dimethylallyl diphosphate + Isopentenyl diphosphate <=> Diphosphate + Geranyl diphosphate (R01658, EC 2.5.1.1). Catalysed by farnesyl diphosphate synthase: Q786_02075.
Step 2: Geranyl diphosphate + Isopentenyl diphosphate => trans,trans-Farnesyl diphosphate. Geranyl diphosphate + Isopentenyl diphosphate <=> Diphosphate + trans,trans-Farnesyl diphosphate (R02003, EC 2.5.1.10). Catalysed by farnesyl diphosphate synthase: Q786_02075.
Step 3: trans,trans-Farnesyl diphosphate + Isopentenyl diphosphate => Geranylgeranyl diphosphate. Reaction R02061. No gene is listed for this step.

[Further reactions]
Acetyl-CoA <=> Acetoacetyl-CoA. 2 Acetyl-CoA <=> CoA + Acetoacetyl-CoA (R00238, EC 2.3.1.9). Catalysed by acetyl-CoA C-acetyltransferase: Q786_14605.
trans-Anhydromevalonate 5-phosphate => Isopentenyl phosphate. trans-Anhydromevalonate 5-phosphate <=> Isopentenyl phosphate + CO2 (R12895, EC 4.1.1.126). Catalysed by flavin prenyltransferase: Q786_11630, Q786_14075.
1-Hydroxy-2-methyl-2-butenyl 4-diphosphate => Dimethylallyl diphosphate. Dimethylallyl diphosphate + 2 Oxidized ferredoxin + H2O <=> 1-Hydroxy-2-methyl-2-butenyl 4-diphosphate + 2 Reduced ferredoxin + 2 H+ (R08210, EC 1.17.7.4). Catalysed by 4-hydroxy-3-methylbut-2-en-1-yl diphosphate reductase: ispH.
trans,trans-Farnesyl diphosphate => di-trans,poly-cis-Undecaprenyl diphosphate. trans,trans-Farnesyl diphosphate + 8 Isopentenyl diphosphate <=> di-trans,poly-cis-Undecaprenyl diphosphate + 8 Diphosphate (R06447, EC 2.5.1.31). Catalysed by undecaprenyl diphosphate synthase: Q786_01165.
trans,trans-Farnesyl diphosphate => all-trans-Octaprenyl diphosphate. trans,trans-Farnesyl diphosphate + 5 Isopentenyl diphosphate <=> all-trans-Octaprenyl diphosphate + 5 Diphosphate (R09248, EC 2.5.1.90). Catalysed by octaprenyl-diphosphate synthase: Q786_16110.

[Compounds on the reference map, across all species]
Pyruvate; Acetyl-CoA; D-Glyceraldehyde 3-phosphate; Isopentenyl diphosphate; Dimethylallyl diphosphate; Acetoacetyl-CoA; Geranyl diphosphate; Geranylgeranyl diphosphate; (S)-3-Hydroxy-3-methylglutaryl-CoA; (R)-Mevalonate; trans,trans-Farnesyl diphosphate; (R)-5-Phosphomevalonate; (2E,6E)-Farnesol; (R)-5-Diphosphomevalonate; all-trans-Hexaprenyl diphosphate; cis-1,4-Polyisoprene; 2-trans,6-trans-Farnesal; all-trans-Nonaprenyl diphosphate; all-trans-Octaprenyl diphosphate; all-trans-Heptaprenyl diphosphate; Protein C-terminal S-farnesyl-L-cysteine; di-trans,poly-cis-Undecaprenyl diphosphate; Protein C-terminal S-farnesyl-L-cysteine methyl ester; Phytyl diphosphate; ditrans,polycis-Polyprenyl diphosphate; Polyprenol; 2-C-Methyl-D-erythritol 4-phosphate; 4-(Cytidine 5'-diphospho)-2-C-methyl-D-erythritol; 2-Phospho-4-(cytidine 5'-diphospho)-2-C-methyl-D-erythritol; 1-Deoxy-D-xylulose 5-phosphate; 2-C-Methyl-D-erythritol 2,4-cyclodiphosphate; 1-Hydroxy-2-methyl-2-butenyl 4-diphosphate; Isoprene; 2-cis,6-trans-Farnesyl diphosphate; all-trans-Decaprenyl diphosphate; trans,octacis-Decaprenyl diphosphate; Farnesylcysteine; 2-cis,6-cis-Farnesyl diphosphate; tritrans,heptacis-Undecaprenyl diphosphate; trans,polycis-Polyprenyl diphosphate; S-Farnesyl protein; trans,trans-Farnesyl phosphate; Isopentenyl phosphate; (R)-Mevalonate 3-phosphate; (R)-Mevalonate 3,5-bisphosphate; trans-Anhydromevalonate 5-phosphate

This pathway is Terpenoid backbone biosynthesis - Salmonella enterica subsp. enterica serovar Agona 24249.
KEGG pathway sens00900
Class: Metabolism > Metabolism of terpenoids and polyketides

Terpenoids, also known as isoprenoids, are a large class of natural products consisting of isoprene (C5) units. There are two biosynthetic pathways, the mevalonate pathway and the non-mevalonate pathway or the MEP/DOXP pathway, for the terpenoid building blocks: isopentenyl diphosphate (IPP) and dimethylallyl diphosphate (DMAPP). The action of prenyltransferases then generates higher-order building blocks: geranyl diphosphate (GPP), farsenyl diphosphate (FPP), and geranylgeranyl diphosphate (GGPP), which are the precursors of monoterpenoids (C10), sesquiterpenoids (C15), and diterpenoids (C20), respectively. Condensation of these building blocks gives rise to the precursors of sterols (C30) and carotenoids (C40). The MEP/DOXP pathway is absent in higher animals and fungi, but in green plants the MEP/DOXP and mevalonate pathways co-exist in separate cellular compartments. The MEP/DOXP pathway, operating in the plastids, is responsible for the formation of essential oil monoterpenes and linalyl acetate, some sesquiterpenes, diterpenes, and carotenoids and phytol. The mevalonate pathway, operating in the cytosol, gives rise to triterpenes, sterols, and most sesquiterpenes.

[Modules complete in this genome]
C10-C20 isoprenoid biosynthesis, bacteria (M00364)
C5 isoprenoid biosynthesis, non-mevalonate pathway (M00096)

[Related pathways]
Glycolysis / Gluconeogenesis; Ubiquinone and other terpenoid-quinone biosynthesis; Cysteine and methionine metabolism
